One subsystem of AGORA2 Escherichia coli KTE87, a genome-scale metabolic model of Escherichia coli KTE87, version 2.01: 28 reactions and 18 genes.

1. oxidoreductase, EC 1.14.13.-
   2-Octaprenyl-3-methyl-6-methoxy-1,4-benzoquinone + NADPH + O2 => H2O + NADP+ + 2-Octaprenyl-3-methyl-5-hydroxy-6-methoxy-1,4-benzoquinone  (cytosol)
   Genes: 1182692.3.1202_16.peg
   MetaNetX MNXR60025

2. 3-demethylubiquinone-9 3-o-methyltransferase, EC 2.1.1.64
   S-Adenosyl-L-methionine + 2-Octaprenyl-3-methyl-5-hydroxy-6-methoxy-1,4-benzoquinone <=> S-Adenosyl-L-homocysteine + Ubiquinone-8  (cytosol)
   Genes: 1182692.3.267_11.peg or 1182692.3.267_11.peg or 1182692.3.2946_11.peg or 1182692.3.2946_11.peg
   MetaNetX MNXR85363

3. S-adenosylmethione,2-demthylmenaquinone methyltransferase (menaquinone 7)
   S-Adenosyl-L-homocysteine + Menaquinol 7 + NADP+ => 2-Demethylmenaquinone 7 + S-Adenosyl-L-methionine + NADPH  (cytosol)
   MetaNetX MNXR93929

4. 1,4-dihydroxy-2-naphthoate polyprenyltransferase, EC 2.5.1.74
   2-Demethylmenaquinone 7 + CO2 + NADH + Diphosphate => 1,4-Dihydroxy-2-naphthoate + all-trans-Heptaprenyl diphosphate + NAD+  (cytosol)
   MetaNetX MNXR79883

5. 1,4-dihydroxy-2-naphthoate octaprenyltransferase
   1,4-Dihydroxy-2-naphthoate + all-trans-Octaprenyl diphosphate => 2-Demethylmenaquinone 8 + CO2 + H+ + Diphosphate  (cytosol)
   Genes: 1182692.3.4813.peg

6. S-adenosylmethione:2-demthylmenaquinone methyltransferase (menaquinone 8)
   2-Demethylmenaquinone 8 + S-Adenosyl-L-methionine <=> S-Adenosyl-L-homocysteine + H+ + Menaquinone 8  (cytosol)
   Genes: 1182692.3.4716.peg
   MetaNetX MNXR68360

7. 1,4-dihydroxy-2-naphthoate octaprenyltransferase, EC 2.5.1.74
   1,4-Dihydroxy-2-naphthoate + H+ + all-trans-Octaprenyl diphosphate => 2-Demethylmenaquinol 8 + CO2 + Diphosphate  (cytosol)
   MetaNetX MNXR55224

8. S-adenosylmethione:2-demthylmenaquinole methyltransferase (menaquinone 8), EC 2.1.1.163
   2-Demethylmenaquinol 8 + S-Adenosyl-L-methionine => S-Adenosyl-L-homocysteine + H+ + Menaquinol 8  (cytosol)
   MetaNetX MNXR710

9. 3-Dimethylubiquinonol 3-methyltransferase, EC 2.1.1.64
   2-Octaprenyl-3-methyl-5-hydroxy-6-methoxy-1,4-benzoquinol + S-Adenosyl-L-methionine => S-Adenosyl-L-homocysteine + H+ + Ubiquinol-8  (cytosol)
   MetaNetX MNXR1632

10. 2-octaprenyl-6-hydroxyphenol methylase, EC 2.1.1.222, 2.1.1.64
   2-Octaprenyl-6-hydroxyphenol + S-Adenosyl-L-methionine => 2-Octaprenyl-6-methoxyphenol + S-Adenosyl-L-homocysteine + H+  (cytosol)
   Genes: 1182692.3.267_11.peg or 1182692.3.267_11.peg or 1182692.3.2946_11.peg or 1182692.3.2946_11.peg
   MetaNetX MNXR3953

11. 2-octaprenyl-6-methoxyphenol hydroxylase, EC 1.14.13.-
   2-Octaprenyl-6-methoxyphenol + O2 => 2-Octaprenyl-6-methoxy-1,4-benzoquinone + H2O  (cytosol)
   Genes: 1182692.3.3565.peg
   MetaNetX MNXR80794

12. 2-octaprenyl-6-methoxyphenol hydroxylase (anaerobic), EC 1.14.13.-
   2-Octaprenyl-6-methoxyphenol + 2 ATP + 3 H2O + NAD+ => 2-Octaprenyl-6-methoxy-1,4-benzoquinol + 2 ADP + 3 H+ + NADH + 2 phosphate  (cytosol)

13. 2-Octaprenyl-6-methoxy-benzoquinol methylase, EC 2.1.1.201
   2-Octaprenyl-6-methoxy-1,4-benzoquinol + S-Adenosyl-L-methionine => 2-Octaprenyl-3-methyl-6-methoxy- 1,4-benzoquinol + S-Adenosyl-L-homocysteine + H+  (cytosol)
   MetaNetX MNXR69584

14. 2-Octaprenyl-3-methyl-6-methoxy-1,4-benzoquinol hydroxylase (anaerobic), EC 1.14.13.-
   2-Octaprenyl-3-methyl-6-methoxy- 1,4-benzoquinol + 2 ATP + 3 H2O + NAD+ => 2-Octaprenyl-3-methyl-5-hydroxy-6-methoxy-1,4-benzoquinol + 2 ADP + 3 H+ + NADH + 2 phosphate  (cytosol)
   MetaNetX MNXR69587

15. Chorismate pyruvate lyase, EC 4.1.3.40
   chorismate => 4-hydroxybenzoate + Pyruvate  (cytosol)
   Genes: 1182692.3.4930_1.peg
   MetaNetX MNXR1161

16. Hydroxybenzoate octaprenyltransferase, EC 2.5.1.39
   4-hydroxybenzoate + all-trans-Octaprenyl diphosphate => 3-Octaprenyl-4-hydroxybenzoate + Diphosphate  (cytosol)
   Genes: 1182692.3.4931_4.peg
   MetaNetX MNXR55621

17. Octaprenyl-hydroxybenzoate decarboxylase, EC 4.1.1.-
   3-Octaprenyl-4-hydroxybenzoate + H+ => 2-Octaprenylphenol + CO2  (cytosol)
   Genes: 1182692.3.4724_6.peg
   MetaNetX MNXR3978

18. R04987, EC 1.14.13.-
   2-Octaprenylphenol + H+ + NADPH + O2 => 2-Octaprenyl-6-hydroxyphenol + H2O + NADP+  (cytosol)
   Genes: 1182692.3.3564.peg
   MetaNetX MNXR15867

19. 2-Octaprenylphenol hydroxylase (anaerobic)
   2-Octaprenylphenol + 2 ATP + 3 H2O + NAD+ => 2-Octaprenyl-6-hydroxyphenol + 2 ADP + 3 H+ + NADH + 2 phosphate  (cytosol)
   MetaNetX MNXR3981

20. 2 succinyl 6 hydroxy 2 4 cyclohexadiene 1 carboxylate synthase, EC 4.2.99.20, 2.2.1.9
   2-Oxoglutarate + H+ + Isochorismate <=> 2-Succinyl-6-hydroxy-2,4-cyclohexadiene-1-carboxylate + CO2 + Pyruvate  (cytosol)
   MetaNetX MNXR27537

21. O-succinylbenzoate-CoA synthase, EC 4.2.1.-
   2-Succinyl-6-hydroxy-2,4-cyclohexadiene-1-carboxylate => H2O + o-Succinylbenzoate  (cytosol)
   Genes: 1182692.3.2977.peg
   MetaNetX MNXR4945

22. o-succinylbenzoate-CoA ligase, EC 6.2.1.26
   ATP + CoA + o-Succinylbenzoate => AMP + Diphosphate + O-Succinylbenzoyl-CoA  (cytosol)
   Genes: 1182692.3.2976.peg
   MetaNetX MNXR4944

23. 1,4-dihydroxy-2-naphthoyl-CoA synthase
   H+ + O-Succinylbenzoyl-CoA => 1,4-Dihydroxy-2-naphthoyl-CoA + H2O  (cytosol)
   Genes: A1W7_RS10175

24. 1,4-dihydroxy-2-naphthoyl-CoA hydrolase
   1,4-Dihydroxy-2-naphthoyl-CoA + H2O => CoA + 1,4-Dihydroxy-2-naphthoate + H+  (cytosol)
   Genes: 1182692.3.2229.peg

25. naphthoate synthase, EC 4.1.3.36
   O-Succinylbenzoyl-CoA => CoA + 1,4-Dihydroxy-2-naphthoate  (cytosol)
   Genes: 1182692.3.2978.peg
   MetaNetX MNXR3857

26. isochorismate synthase, EC 5.4.99.6
   chorismate <=> Isochorismate  (cytosol)
   Genes: 1182692.3.2981.peg
   MetaNetX MNXR3070

27. 2-succinyl-5-enolpyruvyl-6-hydroxy-3-cyclohexene-1-carboxylic-acid synthase, EC 2.2.1.9
   2-Oxoglutarate + H+ + Isochorismate => 2-Succinyl-5-enolpyruvyl-6-hydroxy-3-cyclohexene-1-carboxylate + CO2  (cytosol)
   Genes: 1182692.3.2980.peg
   MetaNetX MNXR57284

28. 2-succinyl-6-hydroxy-2,4-cyclohexadiene-1-carboxylate synthase, EC 4.2.99.20
   2-Succinyl-5-enolpyruvyl-6-hydroxy-3-cyclohexene-1-carboxylate => 2-Succinyl-6-hydroxy-2,4-cyclohexadiene-1-carboxylate + Pyruvate  (cytosol)
   Genes: 1182692.3.2979.peg
   MetaNetX MNXR57288

Subsystem: Ubiquinone and other terpenoid-quinone biosynthesis